One subsystem of AGORA2 Bacteroides vulgatus ERR1204045, a genome-scale metabolic model of Bacteroides vulgatus ERR1204045, version 2.01: 4 reactions.

1. glutamate-1-semialdehyde aminotransferase, EC 5.4.3.8
   L-Glutamate 1-semialdehyde <-> 5-Amino-4-oxopentanoate  (cytosol)

2. Porphobilinogen Synthase, EC 4.2.1.24
   2 5-Amino-4-oxopentanoate -> 2 H2O + H+ + Porphobilinogen  (cytosol)

3. Hydroxymethylbilane Synthase, EC 2.5.1.61, 4.3.1.8
   H2O + 4 Porphobilinogen -> Hydroxymethylbilane + 4 Ammonium  (cytosol)

4. Uroporphyrinogen-Iii Synthase, EC 4.2.1.75
   Hydroxymethylbilane -> H2O + Uroporphyrinogen III  (cytosol)

Subsystem: Heme synthesis